One subsystem of AGORA2 Enterococcus faecium E1392, a genome-scale metabolic model of Enterococcus faecium E1392, version 2.01: 4 reactions and 6 genes.

1. Erythrose 4-phosphate dehydrogenase, EC 1.2.1.72
   D-Erythrose 4-phosphate + H2O + NAD+ ⇌ 4-Phospho-D-erythronate + 2 H+ + NADH  (cytosol)
   Genes: 1138894.3.1000.peg or 1138894.3.277.peg
   MetaNetX MNXR1822

2. Erythronate 4-phosphate (4per) dehydrogenase, EC 1.1.1.290
   4-Phospho-D-erythronate + NAD+ ⇌ H+ + NADH + 2-Oxo-3-hydroxy-4-phosphobutanoate  (cytosol)
   Genes: 1138894.3.2351_4.peg or 1138894.3.2352_4.peg or 1138894.3.2897_4.peg
   MetaNetX MNXR4160

3. Pyridoxine biosynthesis glutamine amidotransferase, EC 2.4.2.-
   Glyceraldehyde 3-phosphate + L-glutamine + D-ribulose 5-phosphate(2-) → L-glutamate + 3 H2O + H+ + phosphate + Pyridoxal 5-phosphate  (cytosol)
   MetaNetX MNXR79873

4. Pyridoxal Kinase, EC 2.7.1.35
   ATP + Pyridoxal → ADP + H+ + Pyridoxal 5-phosphate  (cytosol)
   Genes: 1138894.3.381_12.peg
   Rhea 10227; KEGG R00174; MetaNetX MNXR103361

Genes: 1138894.3.1000.peg, 1138894.3.277.peg, 1138894.3.2351_4.peg, 1138894.3.2352_4.peg, 1138894.3.2897_4.peg, 1138894.3.381_12.peg

Subsystem: Vitamin B6 metabolism